A KEGG organism pathway
Organism: Corynebacterium glutamicum B253 (Prokaryotes > Bacteria > Actinomycetota > Corynebacterium)
Projected from a reference pathway through KEGG orthologs, so not all of it need apply to this organism.

## Reaction sequence 1
(1) 5-Phospho-alpha-D-ribose 1-diphosphate + L-Glutamine => 5-Phosphoribosylamine. 5-Phosphoribosylamine + Diphosphate + L-Glutamate <=> L-Glutamine + 5-Phospho-alpha-D-ribose 1-diphosphate + H2O (R01072, EC 2.4.2.14). Catalysed by amidophosphoribosyltransferase: SB89_12155.
(2) 5-Phosphoribosylamine => 5'-Phosphoribosylglycinamide. ATP + 5-Phosphoribosylamine + Glycine <=> ADP + Orthophosphate + 5'-Phosphoribosylglycinamide (R04144, EC 6.3.4.13). Catalysed by phosphoribosylamine---glycine ligase: SB89_12235.
(3) 5'-Phosphoribosylglycinamide => 5'-Phosphoribosyl-N-formylglycinamide. 10-Formyltetrahydrofolate + 5'-Phosphoribosylglycinamide <=> Tetrahydrofolate + 5'-Phosphoribosyl-N-formylglycinamide (R04325, EC 2.1.2.2). Catalysed by phosphoribosylglycinamide formyltransferase 1: SB89_04560. Alternatively: Formate + ATP + 5'-Phosphoribosylglycinamide <=> ADP + Orthophosphate + 5'-Phosphoribosyl-N-formylglycinamide (R06974, EC 6.3.1.21). Catalysed by phosphoribosylglycinamide formyltransferase 2: SB89_13010.
(4) 5'-Phosphoribosyl-N-formylglycinamide => 2-(Formamido)-N1-(5'-phosphoribosyl)acetamidine. ATP + 5'-Phosphoribosyl-N-formylglycinamide + L-Glutamine + H2O <=> ADP + Orthophosphate + 2-(Formamido)-N1-(5'-phosphoribosyl)acetamidine + L-Glutamate (R04463, EC 6.3.5.3). Catalysed by phosphoribosylformylglycinamidine synthase subunit PurS: SB89_12185; phosphoribosylformylglycinamidine synthase subunit PurQ / glutaminase: SB89_12180; phosphoribosylformylglycinamidine synthase subunit PurL: SB89_12175.
(5) 2-(Formamido)-N1-(5'-phosphoribosyl)acetamidine => Aminoimidazole ribotide. ATP + 2-(Formamido)-N1-(5'-phosphoribosyl)acetamidine <=> ADP + Orthophosphate + Aminoimidazole ribotide (R04208, EC 6.3.3.1). Catalysed by phosphoribosylformylglycinamidine cyclo-ligase: SB89_12150.
(6) Aminoimidazole ribotide => 5-Carboxyamino-1-(5-phospho-D-ribosyl)imidazole. ATP + Aminoimidazole ribotide + HCO3- <=> ADP + Orthophosphate + 5-Carboxyamino-1-(5-phospho-D-ribosyl)imidazole (R07404, EC 6.3.4.18). Catalysed by 5-(carboxyamino)imidazole ribonucleotide synthase: SB89_03755.
(7) 5-Carboxyamino-1-(5-phospho-D-ribosyl)imidazole <=> 1-(5-Phospho-D-ribosyl)-5-amino-4-imidazolecarboxylate (R07405, EC 5.4.99.18). Catalysed by 5-(carboxyamino)imidazole ribonucleotide mutase: SB89_03770.
(8) 1-(5-Phospho-D-ribosyl)-5-amino-4-imidazolecarboxylate <=> 1-(5'-Phosphoribosyl)-5-amino-4-(N-succinocarboxamide)-imidazole. ATP + 1-(5-Phospho-D-ribosyl)-5-amino-4-imidazolecarboxylate + L-Aspartate <=> ADP + Orthophosphate + 1-(5'-Phosphoribosyl)-5-amino-4-(N-succinocarboxamide)-imidazole (R04591, EC 6.3.2.6). Catalysed by phosphoribosylaminoimidazole-succinocarboxamide synthase: SB89_12215.
(9) 1-(5'-Phosphoribosyl)-5-amino-4-(N-succinocarboxamide)-imidazole <=> 1-(5'-Phosphoribosyl)-5-amino-4-imidazolecarboxamide. 1-(5'-Phosphoribosyl)-5-amino-4-(N-succinocarboxamide)-imidazole <=> Fumarate + 1-(5'-Phosphoribosyl)-5-amino-4-imidazolecarboxamide (R04559, EC 4.3.2.2). Catalysed by adenylosuccinate lyase: SB89_12225.
(10) 1-(5'-Phosphoribosyl)-5-amino-4-imidazolecarboxamide => 1-(5'-Phosphoribosyl)-5-formamido-4-imidazolecarboxamide. 10-Formyltetrahydrofolate + 1-(5'-Phosphoribosyl)-5-amino-4-imidazolecarboxamide <=> Tetrahydrofolate + 1-(5'-Phosphoribosyl)-5-formamido-4-imidazolecarboxamide (R04560, EC 2.1.2.3). Catalysed by phosphoribosylaminoimidazolecarboxamide formyltransferase / IMP cyclohydrolase: purH (SB89_04565).
(11) 1-(5'-Phosphoribosyl)-5-formamido-4-imidazolecarboxamide <=> IMP. IMP + H2O <=> 1-(5'-Phosphoribosyl)-5-formamido-4-imidazolecarboxamide (R01127, EC 3.5.4.10). Catalysed by phosphoribosylaminoimidazolecarboxamide formyltransferase / IMP cyclohydrolase: purH.

## Reaction sequence 2
(1) IMP => Xanthosine 5'-phosphate. IMP + NAD+ + H2O <=> Xanthosine 5'-phosphate + NADH + H+ (R01130, EC 1.1.1.205). Catalysed by IMP dehydrogenase: SB89_03235, SB89_03240.
(2) Xanthosine 5'-phosphate => GMP. ATP + Xanthosine 5'-phosphate + Ammonia <=> AMP + Diphosphate + GMP (R01230, EC 6.3.5.2). Catalysed by GMP synthase (glutamine-hydrolysing): SB89_07950, SB89_03255. Alternatively: ATP + Xanthosine 5'-phosphate + L-Glutamine + H2O <=> AMP + Diphosphate + GMP + L-Glutamate (R01231, EC 6.3.5.2). Catalysed by GMP synthase (glutamine-hydrolysing): SB89_07950, SB89_03255.
(3) GMP <=> GDP. ATP + GMP <=> ADP + GDP (R00332, EC 2.7.4.8). Catalysed by guanylate kinase: SB89_08235.
(4) GDP <=> GTP. ATP + GDP <=> ADP + GTP (R00330, EC 2.7.4.6). Catalysed by nucleoside-diphosphate kinase: SB89_11000.

## Reaction sequence 3
(1) IMP => N6-(1,2-Dicarboxyethyl)-AMP. GTP + IMP + L-Aspartate <=> GDP + Orthophosphate + N6-(1,2-Dicarboxyethyl)-AMP (R01135, EC 6.3.4.4). Catalysed by adenylosuccinate synthase: SB89_13015.
(2) N6-(1,2-Dicarboxyethyl)-AMP => AMP. N6-(1,2-Dicarboxyethyl)-AMP <=> Fumarate + AMP (R01083, EC 4.3.2.2). Catalysed by adenylosuccinate lyase: SB89_12225.
(3) AMP <=> ADP. ATP + AMP <=> 2 ADP (R00127, EC 2.7.4.3). Catalysed by adenylate kinase: SB89_03015.
(4) ADP <=> ATP. ATP + NDP <=> ADP + Nucleoside triphosphate (R00331, EC 2.7.4.6). Catalysed by nucleoside-diphosphate kinase: SB89_11000.

## Reaction sequence 4
(1) ADP => dADP. dADP + Thioredoxin disulfide + H2O <=> Thioredoxin + ADP (R02017, EC 1.17.4.1). Catalysed by ribonucleoside-diphosphate reductase alpha chain: SB89_11870; ribonucleoside-diphosphate reductase beta chain: SB89_11845.
(2) dADP <=> dATP. ATP + dADP <=> ADP + dATP (R01137, EC 2.7.4.6). Catalysed by nucleoside-diphosphate kinase: SB89_11000.
(3) New starting compound: GDP => dGDP. dGDP + Thioredoxin disulfide + H2O <=> GDP + Thioredoxin (R02019, EC 1.17.4.1). Catalysed by ribonucleoside-diphosphate reductase alpha chain: SB89_11870; ribonucleoside-diphosphate reductase beta chain: SB89_11845.
(4) dGDP <=> dGTP. ATP + dGDP <=> ADP + dGTP (R01857, EC 2.7.4.6). Catalysed by nucleoside-diphosphate kinase: SB89_11000.
(5) New starting compound: CDP => dCDP. dCDP + Thioredoxin disulfide + H2O <=> Thioredoxin + CDP (R02024, EC 1.17.4.1). Catalysed by ribonucleoside-diphosphate reductase alpha chain: SB89_11870; ribonucleoside-diphosphate reductase beta chain: SB89_11845.
(6) dCDP => dCTP. ATP + dCDP <=> ADP + dCTP (R02326, EC 2.7.4.6). Catalysed by nucleoside-diphosphate kinase: SB89_11000.
(7) New starting compound: UDP => dUDP. dUDP + Thioredoxin disulfide + H2O <=> Thioredoxin + UDP (R02018, EC 1.17.4.1). Catalysed by ribonucleoside-diphosphate reductase alpha chain: SB89_11870; ribonucleoside-diphosphate reductase beta chain: SB89_11845.
(8) dUDP => dUTP. ATP + dUDP <=> ADP + dUTP (R02331, EC 2.7.4.6). Catalysed by nucleoside-diphosphate kinase: SB89_11000.

## Reaction sequence 5 (genes listed for only part of it)
(1) AMP => IMP. Reaction R00181. No gene is listed for this step.
(2) IMP => Inosine. IMP + H2O <=> Inosine + Orthophosphate (R01126, EC 3.1.3.5). Catalysed by 5'-nucleotidase: SB89_01775, SB89_00120; 5'-nucleotidase: SB89_10360.
(3) From the substrate of step 1: AMP => Adenosine. AMP + H2O <=> Adenosine + Orthophosphate (R00183, EC 3.1.3.5). Catalysed by 5'-nucleotidase: SB89_01775, SB89_00120; 5'-nucleotidase: SB89_10360.
(4) Adenosine => Inosine. Adenosine + H2O <=> Inosine + Ammonia (R01560, EC 3.5.4.4). Catalysed by purine-nucleoside/S-methyl-5'-thioadenosine phosphorylase / adenosine deaminase: SB89_09845.
(5) Inosine <=> Hypoxanthine. Inosine + Orthophosphate <=> Hypoxanthine + alpha-D-Ribose 1-phosphate (R01863, EC 2.4.2.1). Catalysed by purine-nucleoside/S-methyl-5'-thioadenosine phosphorylase / adenosine deaminase: SB89_09845.
(6) Hypoxanthine => Xanthine. Reaction R01768 or R01769. No gene is listed for this step.
(7) Xanthine => Urate. Reaction R02103 or R02107. No gene is listed for this step.

## Reaction sequence 6 (genes listed for only part of it)
(1) GMP => Guanosine. GMP + H2O <=> Guanosine + Orthophosphate (R01227, EC 3.1.3.5). Catalysed by 5'-nucleotidase: SB89_01775, SB89_00120; 5'-nucleotidase: SB89_10360.
(2) Guanosine <=> Guanine. Guanosine + Orthophosphate <=> Guanine + alpha-D-Ribose 1-phosphate (R02147, EC 2.4.2.1). Catalysed by purine-nucleoside/S-methyl-5'-thioadenosine phosphorylase / adenosine deaminase: SB89_09845.
(3) Guanine => Xanthine. Reaction R01676. No gene is listed for this step.
(4) Xanthine => Urate. Reaction R02103 or R02107. No gene is listed for this step.

## Further reactions
  D-Ribose 5-phosphate => 5-Phospho-alpha-D-ribose 1-diphosphate. ATP + D-Ribose 5-phosphate <=> AMP + 5-Phospho-alpha-D-ribose 1-diphosphate (R01049, EC 2.7.6.1). Catalysed by ribose-phosphate pyrophosphokinase: SB89_04960.
  1-(5'-Phosphoribosyl)-5-amino-4-imidazolecarboxamide <=> 5-Amino-4-imidazolecarboxyamide. 1-(5'-Phosphoribosyl)-5-amino-4-imidazolecarboxamide + Diphosphate <=> 5-Amino-4-imidazolecarboxyamide + 5-Phospho-alpha-D-ribose 1-diphosphate (R04378, EC 2.4.2.7). Catalysed by adenine phosphoribosyltransferase: SB89_08465.
  AMP => Adenine. AMP + H2O <=> Adenine + D-Ribose 5-phosphate (R00182, EC 3.2.2.4). Catalysed by AMP nucleosidase: SB89_00525.
  Hypoxanthine => IMP. IMP + Diphosphate <=> Hypoxanthine + 5-Phospho-alpha-D-ribose 1-diphosphate (R01132, EC 2.4.2.8). Catalysed by hypoxanthine phosphoribosyltransferase: SB89_12710.
  dAMP <=> dADP. ATP + dAMP <=> ADP + dADP (R01547, EC 2.7.4.3). Catalysed by adenylate kinase: SB89_03015.
  dAMP <=> Deoxyadenosine. dAMP + H2O <=> Deoxyadenosine + Orthophosphate (R02088, EC 3.1.3.5). Catalysed by 5'-nucleotidase: SB89_01775, SB89_00120; 5'-nucleotidase: SB89_10360.
  AMP <=> Adenine. AMP + Diphosphate <=> Adenine + 5-Phospho-alpha-D-ribose 1-diphosphate (R00190, EC 2.4.2.7). Catalysed by adenine phosphoribosyltransferase: SB89_08465.
  Inosine => Hypoxanthine. Inosine + H2O <=> Hypoxanthine + D-Ribose (R01770, EC 3.2.2.1, 3.2.2.2). Catalysed by purine nucleosidase: SB89_13345; inosine/uridine nucleosidase: rihB (SB89_07040).
  Adenosine => Adenine. Adenosine + H2O <=> Adenine + D-Ribose (R01245, EC 3.2.2.1). Catalysed by purine nucleosidase: SB89_13345.
  Adenosine <=> Adenine. Adenosine + Orthophosphate <=> Adenine + alpha-D-Ribose 1-phosphate (R01561, EC 2.4.2.1). Catalysed by purine-nucleoside/S-methyl-5'-thioadenosine phosphorylase / adenosine deaminase: SB89_09845.
  Xanthine => Xanthosine 5'-phosphate. Xanthosine 5'-phosphate + Diphosphate <=> Xanthine + 5-Phospho-alpha-D-ribose 1-diphosphate (R02142, EC 2.4.2.8). Catalysed by hypoxanthine phosphoribosyltransferase: SB89_12710.
  Xanthosine 5'-phosphate => Xanthosine. Xanthosine 5'-phosphate + H2O <=> Xanthosine + Orthophosphate (R02719, EC 3.1.3.5). Catalysed by 5'-nucleotidase: SB89_01775, SB89_00120; 5'-nucleotidase: SB89_10360.
  Xanthosine => Xanthine. Xanthosine + H2O <=> Xanthine + D-Ribose (R02143, EC 3.2.2.1). Catalysed by purine nucleosidase: SB89_13345.
  Urea => HCO3- + Ammonia. Urea + 2 H2O <=> HCO3- + 2 Ammonia (R13420, EC 3.5.1.5). Catalysed by urease subunit alpha: ureC (SB89_00480); urease subunit beta: ureB (SB89_00475); urease subunit gamma: SB89_00470.
  ADP => P1,P4-Bis(5'-adenosyl)tetraphosphate. ADP + ATP <=> Orthophosphate + P1,P4-Bis(5'-adenosyl)tetraphosphate (R00126, EC 2.7.7.53). Catalysed by ATP adenylyltransferase: SB89_08540.
  ATP => 3',5'-Cyclic AMP. ATP <=> 3',5'-Cyclic AMP + Diphosphate (R00089, EC 4.6.1.1). Catalysed by adenylate cyclase: SB89_01680.
  GMP => IMP. IMP + Ammonia + NADP+ <=> GMP + NADPH + H+ (R01134, EC 1.7.1.7). Catalysed by GMP reductase: SB89_12630.
  Guanosine => Guanine. Guanosine + H2O <=> Guanine + D-Ribose (R01677, EC 3.2.2.1). Catalysed by purine nucleosidase: SB89_13345.
  Guanine => GMP. GMP + Diphosphate <=> Guanine + 5-Phospho-alpha-D-ribose 1-diphosphate (R01229, EC 2.4.2.8). Catalysed by hypoxanthine phosphoribosyltransferase: SB89_12710.
  dGTP => dGMP. dGTP + H2O <=> dGMP + Diphosphate (R01855, EC 3.6.1.-). Catalysed by XTP/dITP diphosphohydrolase: SB89_11740.
  dGMP <=> Deoxyguanosine. dGMP + H2O <=> Deoxyguanosine + Orthophosphate (R01968, EC 3.1.3.5). Catalysed by 5'-nucleotidase: SB89_01775, SB89_00120; 5'-nucleotidase: SB89_10360.
  dGMP <=> dGDP. ATP + dGMP <=> ADP + dGDP (R02090, EC 2.7.4.8). Catalysed by guanylate kinase: SB89_08235.
  N6-Succino-2-amino-2'-deoxyadenylate => dZMP. N6-Succino-2-amino-2'-deoxyadenylate <=> dZMP + Fumarate (R12851, EC 4.3.2.2). Catalysed by adenylosuccinate lyase: SB89_12225.
  dZMP => dZDP. dZMP + ATP <=> dZDP + ADP (R12852, EC 2.7.4.8). Catalysed by guanylate kinase: SB89_08235.
  dZDP => dZTP. dZDP + ATP <=> dZTP + ADP (R12853, EC 2.7.4.6). Catalysed by nucleoside-diphosphate kinase: SB89_11000.
  dGTP => Deoxyguanosine. dGTP + H2O <=> Deoxyguanosine + Triphosphate (R01856, EC 3.1.5.1). Catalysed by dGTPase: SB89_10520.
  GTP => Guanosine 3'-diphosphate 5'-triphosphate. ATP + GTP <=> AMP + Guanosine 3'-diphosphate 5'-triphosphate (R00429, EC 2.7.6.5). Catalysed by GTP diphosphokinase / guanosine-3',5'-bis(diphosphate) 3'-diphosphatase: SB89_08460; GTP pyrophosphokinase: SB89_06120.
  Guanosine 3'-diphosphate 5'-triphosphate <=> Guanosine 3',5'-bis(diphosphate). Guanosine 3'-diphosphate 5'-triphosphate + H2O <=> Guanosine 3',5'-bis(diphosphate) + Orthophosphate (R03409, EC 3.6.1.11, 3.6.1.40). Catalysed by exopolyphosphatase / guanosine-5'-triphosphate,3'-diphosphate pyrophosphatase: SB89_05135, SB89_02285.
  Guanosine 3',5'-bis(diphosphate) <=> GDP. Guanosine 3',5'-bis(diphosphate) + H2O <=> GDP + Diphosphate (R00336, EC 3.1.7.2). Catalysed by GTP diphosphokinase / guanosine-3',5'-bis(diphosphate) 3'-diphosphatase: SB89_08460.
  GTP => 3',5'-Cyclic GMP. GTP <=> 3',5'-Cyclic GMP + Diphosphate (R00434, EC 4.6.1.1). Catalysed by adenylate cyclase: SB89_01680.
  IDP <=> ITP. ATP + IDP <=> ADP + ITP (R00722, EC 2.7.4.6). Catalysed by nucleoside-diphosphate kinase: SB89_11000.
  ITP => IMP. ITP + H2O <=> IMP + Diphosphate (R00720, EC 3.6.1.66). Catalysed by XTP/dITP diphosphohydrolase: SB89_11740.
  alpha-D-Ribose 1-phosphate <=> D-Ribose 5-phosphate (R01057, EC 5.4.2.2). Catalysed by phosphoglucomutase: SB89_11920.
  XTP => Xanthosine 5'-phosphate. XTP + H2O <=> Xanthosine 5'-phosphate + Diphosphate (R02720, EC 3.6.1.66). Catalysed by XTP/dITP diphosphohydrolase: SB89_11740.
  dIDP <=> dITP. ATP + dIDP <=> ADP + dITP (R03530, EC 2.7.4.6). Catalysed by nucleoside-diphosphate kinase: SB89_11000.
  dITP => 2'-Deoxyinosine 5'-phosphate. dITP + H2O <=> 2'-Deoxyinosine 5'-phosphate + Diphosphate (R03531, EC 3.6.1.66). Catalysed by XTP/dITP diphosphohydrolase: SB89_11740.
  Sulfate => Adenylyl sulfate. ATP + Sulfate <=> Diphosphate + Adenylyl sulfate (R00529, EC 2.7.7.4). Catalysed by sulfate adenylyltransferase subunit 1: SB89_13245; sulfate adenylyltransferase subunit 2: SB89_13250.
  Adenylyl sulfate => P1,P4-Bis(5'-adenosyl)tetraphosphate. Adenylyl sulfate + ATP <=> Sulfate + P1,P4-Bis(5'-adenosyl)tetraphosphate (R01618, EC 2.7.7.53). Catalysed by ATP adenylyltransferase: SB89_08540.

Name of this pathway: Purine metabolism - Corynebacterium glutamicum B253
KEGG pathway cgx00230
Class: Metabolism > Nucleotide metabolism

## Modules complete in this genome
  De novo purine biosynthesis, PRPP + glutamine => IMP (M00048)
  Adenine ribonucleotide biosynthesis, IMP => ADP,ATP (M00049)
  Guanine ribonucleotide biosynthesis, IMP => GDP,GTP (M00050)
  Deoxyribonucleotide biosynthesis, ADP/GDP/CDP/UDP => dATP/dGTP/dCTP/dUTP (M00053)
  PRPP biosynthesis, ribose-5P => PRPP (M00005)
